A KEGG organism pathway
Organism: Arthrobacter sp. YN (Prokaryotes > Bacteria > Actinomycetota > Arthrobacter)
Genes are placed on KEGG's reference pathway by orthology. The organism may not use every step.
Only part of this genome's gene assignments is listed here.

[Reactions]
Urea => CO2. Urea + H2O <=> CO2 + 2 Ammonia (R00131, EC 3.5.1.5). Catalysed by urease subunit alpha: ureC (CGK93_01305); urease subunit beta: CGK93_01300; urease subunit gamma: CGK93_01295.
Urea => Urea-1-carboxylate. ATP + Urea + HCO3- <=> ADP + Orthophosphate + Urea-1-carboxylate (R00774, EC 6.3.4.6). Catalysed by urea/guanidine carboxylase: uca (CGK93_01135).
Urea-1-carboxylate => CO2. Urea-1-carboxylate + H2O <=> 2 CO2 + 2 Ammonia (R00005, EC 3.5.1.54). Catalysed by allophanate hydrolase: atzF (CGK93_01130).
Urea => HCO3-. Urea + 2 H2O <=> HCO3- + 2 Ammonia (R13420, EC 3.5.1.5). Catalysed by urease subunit alpha: ureC; urease subunit beta: CGK93_01300; urease subunit gamma: CGK93_01295.
ATP + Guanidine + HCO3- <=> ADP + Orthophosphate + Carboxyguanidine (R13626, EC 6.3.4.26). Catalysed by urea/guanidine carboxylase: uca.
Carboxyguanidine + H2O <=> Urea-1-carboxylate + Ammonia (R13628, EC 3.5.1.140). Catalysed by carboxyguanidine deiminase: CGK93_01145; carboxyguanidine deiminase: CGK93_01140.

This pathway is Atrazine degradation - Arthrobacter sp. YN.
KEGG pathway arn00791
Class: Metabolism > Xenobiotics biodegradation and metabolism
